Glutathione metabolism in Escherichia coli 93 0056
Subsystem of AGORA2 Escherichia coli 93 0056, a genome-scale metabolic model of Escherichia coli 93 0056, version 2.01. It holds 12 reactions and 24 genes.

1. Alanyl Aminopeptidase (Cys-Gly), EC 3.4.11.1, 3.4.11.2, 3.4.11.23, 3.4.13.-, 3.4.13.18
   L-cysteinylglycine + Water => L-cysteine + Glycine  (cytosol)
   Genes: (EC930056_RS23005 or WP_001018194.1) or EC930056_RS00375 or EC930056_RS09680 or EC930056_RS18860 or EC930056_RS22510 or (EC930056_RS0125355 or EC930056_RS19405) or (WP_000133587.1 or EC930056_RS09000) or (EC930056_RS19405 or EC930056_RS24175 or EC930056_RS0125355)

2. Gamma-Glutamylcysteine Synthetase, EC 6.3.2.2
   ATP + L-cysteine + L-glutamate => ADP + gamma-L-Glutamyl-L-cysteine + proton + hydrogenphosphate  (cytosol)
   Genes: WP_000611787.1 or EC930056_RS08330

3. Glutathione Synthetase, EC 6.3.2.3
   ATP + gamma-L-Glutamyl-L-cysteine + Glycine => ADP + Reduced glutathione + proton + hydrogenphosphate  (cytosol)
   Genes: EC930056_RS07015 or WP_000593272.1

4. Glutathione: 15-HPETE oxidoreductase
   15(S)-HPETE(1-) + 2 Reduced glutathione <=> Oxidized glutathione + Water + (15S)-15-Hydroxy-5,8,11-cis-13-trans-eicosatetraenoate  (cytosol)
   Genes: EC930056_RS13340 or WP_001154193.1

5. glutathione disulfide reductase, EC 1.8.1.7
   2 Reduced glutathione + Nicotinamide adenine dinucleotide phosphate <=> Oxidized glutathione + proton + Nicotinamide adenine dinucleotide phosphate - reduced  (cytosol)
   Genes: EC930056_RS04325

6. Glutathione Peroxidase, EC 1.11.1.9
   2 Reduced glutathione + Hydrogen peroxide => Oxidized glutathione + 2 Water  (cytosol)
   Genes: (WP_001154193.1 or EC930056_RS13340) or (WP_001154193.1 or EC930056_RS13340)

7. Glutathione:poly(4-glutamyl-cysteinyl)glycine 4-glutamylcysteinyltransferase
   (gamma-Glutamylcysteine)n-glycine + Reduced glutathione <=> [Glu(-Cys)]n+1-Gly + Glycine  (cytosol)
   Genes: WP_000595064.1

8. 5-Oxoproline Amidohydrolase (ATP-Hydrolysing) (Ir), EC 3.5.2.9
   5-oxoprolinate + ATP + 2 Water => ADP + L-glutamate + proton + hydrogenphosphate  (cytosol)
   Genes: EC930056_RS07060 or WP_000105566.1

9. (5-Glutamyl)-peptide:amino-acid 5-glutamyltransferase, EC 2.3.2.2
   L-3-Cyanoalanine + L-glutamate + proton <=> gamma-Glutamyl-beta-cyanoalanine + Water  (cytosol)
   Genes: EC930056_RS04720

10. (5-Glutamyl)-peptide:amino-acid 5-glutamyltransferase, EC 2.3.2.2
   L-3-Cyanoalanine + L-glutamate + 2 proton => gamma-Glutamyl-3-aminopropiononitrile + Carbon dioxide + Water  (cytosol)
   Genes: EC930056_RS04720

11. Gamma-glutamyltransferase, EC 2.3.2.2
   L-cysteinylglycine + L-glutamate => Reduced glutathione + Water  (cytosol)
   Genes: EC930056_RS04720

12. trypanothione:hydroperoxide oxidoreductase
   N1,N8-Bis(glutathionyl)spermidine + Hydroperoxide <=> Water + ROH + Trypanothione disulfide  (cytosol)
   Genes: WP_000152320.1 or WP_001068682.1